Lactobacillus_coryniformis_subsp_coryniformis_CECT_5711 (opencobra/cobratoolbox): Tryptophan metabolism
Organism: Loigolactobacillus coryniformis
9 reactions and 8 genes.

1. acetyl-CoA C-acetyltransferase, EC 2.3.1.9
   2 Acetyl-CoA <=> CoA + Acetoacetyl-CoA  (cytosol)
   Genes: unknown gene

2. anthranilate synthase, EC 4.1.3.27
   chorismate + L-glutamine => H+ + pyruvate + L-glutamate(1-) + anthranilate  (cytosol)
   Genes: g.25201.CDS.538 and g.25201.CDS.561

3. anthranilate phosphoribosyltransferase, EC 2.4.2.18
   5-Phospho-alpha-D-ribose 1-diphosphate + anthranilate => Diphosphate + N-(5-Phospho-D-ribosyl)anthranilate  (cytosol)
   Genes: g.25201.CDS.410

4. phosphoribosylanthranilate isomerase, EC 5.3.1.24
   N-(5-Phospho-D-ribosyl)anthranilate <=> 1-(2-Carboxyphenylamino)-1-deoxy-D-ribulose 5-phosphate  (cytosol)
   Genes: g.25201.CDS.739

5. indole-3-glycerol-phosphate synthase, EC 4.1.1.48
   H+ + 1-(2-Carboxyphenylamino)-1-deoxy-D-ribulose 5-phosphate => H2O + CO2 + C-(3-Indolyl)-glycerol 3-phosphate  (cytosol)
   Genes: g.25201.CDS.617

6. tryptophan synthase (indoleglycerol phosphate), EC 4.2.1.20
   L-serine + C-(3-Indolyl)-glycerol 3-phosphate => H2O + Glyceraldehyde 3-phosphate + L-tryptophan  (cytosol)
   Genes: (g.25201.CDS.144 and g.25201.CDS.987) or g.25201.CDS.716

7. (1S,2R)-1-C-(indol-3-yl)glycerol 3-phosphate
   C-(3-Indolyl)-glycerol 3-phosphate <=> Glyceraldehyde 3-phosphate + Indole  (cytosol)
   Genes: (g.25201.CDS.987 and g.25201.CDS.144) or g.25201.CDS.716

8. Tryptophan synthase (indole), reversible
   L-serine + Indole <=> H2O + L-tryptophan  (cytosol)
   Genes: (g.25201.CDS.987 and g.25201.CDS.144) or g.25201.CDS.716

9. anthranilate synthase 2, EC 4.1.3.27
   Ammonium + chorismate => H2O + H+ + pyruvate + anthranilate  (cytosol)
   Genes: g.25201.CDS.538 and g.25201.CDS.561